Inositol phosphate metabolism in an organism or community that the file does not name
Subsystem of Model Exported from COBRA Toolbox (emilpaulitz/PCM), a genome-scale metabolic model of an organism or community that the file does not name. It holds 6 reactions and 2 genes.

- H2O, water + Inositol 1-phosphate => Orthophosphate + 2 H+, proton + myo-Inositol in the chloroplast. 1D-myo-inositol 1-phosphate phosphohydrolase, encoded by ATSus_1_1G37880. Imported from aragem model, gpr from Uniprot
- Adenosine 5-triphosphate + H+, proton + myo-Inositol => Adenosine 5-diphosphate + 1D-myo-Inositol 3-phosphate in the chloroplast. ATP:1D-myo-inositol 3-phosphotransferase;, no gene assigned. Evidence and GPR from Uniprot or BRENDA
- H2O, water + 1D-myo-Inositol 3-phosphate => Orthophosphate + 2 H+, proton + myo-Inositol in the chloroplast. 1D-myo-inositol 3-phosphate phosphohydrolase, encoded by ATSus_1_1G37880. Imported from aragem model, gpr from Uniprot
- H2O, water + myo-Inositol 4-phosphate => Orthophosphate + 2 H+, proton + myo-Inositol in the chloroplast. 1D-myo-inositol 4-phosphate phosphohydrolase, encoded by ATSus_1_1G37880. Imported from aragem model, gpr from Uniprot
- Glyceraldehyde 3-phosphate => glycerone phosphate in the chloroplast. D-glyceraldehyde-3-phosphate aldose-ketose-isomerase (EC 5.3.1.1), encoded by ATSus_1_2G20970.
- glycerone phosphate => Glyceraldehyde 3-phosphate in the chloroplast. D-glyceraldehyde-3-phosphate aldose-ketose-isomerase (reversible) (EC 5.3.1.1), encoded by ATSus_1_2G20970.

Genes: ATSus_1_2G20970, ATSus_1_1G37880